Tetracycline biosynthesis in Ruminococcus albus (strain ATCC 27210 / DSM 20455 / JCM 14654 / NCDO 2250 / 7)
Subsystem of Path2Models BMID000000141664, a genome-scale metabolic model of Ruminococcus albus (strain ATCC 27210 / DSM 20455 / JCM 14654 / NCDO 2250 / 7). It holds 1 reaction and 4 genes.
The model assigns no subsystems; reactions are grouped by the KEGG pathway of their KEGG reaction, so a group may be only a fragment of its pathway. Arrows are two-way because the pipeline did not curate directions.

- H(+) + malonyl-CoA(5-) + ADP + phosphate <-> acetyl-CoA(4-) + ATP + bicarbonate in the intracellular. Acetyl-CoA:carbon-dioxide ligase (ADP-forming) (EC 6.4.1.2), encoded by Rumal_3145 or Rumal_3148 or Rumal_3149 or Rumal_3150.

Genes: Rumal_3145, Rumal_3148, Rumal_3149, Rumal_3150